Organism: Bos taurus
Category: Metabolite Pathway / Metabolic
Propagated by homology from SMP0017930

## Summary
A triglyceride (TG, triacylglycerol, TAG, or triacylglyceride) is an ester derived from glycerol and three fatty acids. Triglycerides are the main constituents of body fat in humans and other animals, as well as vegetable fat. They are also present in the blood to enable the bidirectional transference of adipose fat and blood glucose from the liver, and are a major component of human skin oils. (Wikipedia) De novo biosynthesis of triglycerides is also known as the phosphatidic acid pathway, and it is mainly associated with the liver and adipose tissue. All membrane-localized enzymes are coloured dark green in the image. First, dihydroxyacetone phosphate (or glycerone phosphate) from glycolysis is used by the cytosolic enzyme glycerol-3-phosphate dehydrogenase [NAD(+)] to synthesize sn-glycerol 3-phosphate. Second, the mitochondrial outer membrane enzyme glycerol-3-phosphate acyltransferase esterifies an acyl-group to the sn-1 position of sn-glycerol 3-phosphate to form 1-acyl-sn-glycerol 3-phosphate (lysophosphatidic acid or LPA). The next three steps are localized to the endoplasmic reticulum membrane. The enzyme 1-acyl-sn-glycerol-3-phosphate acyltransferase converts LPA into phosphatidic acid (1,2-diacyl-sn-glycerol 3-phosphate) by esterifying an acyl-group to the sn-2 position of the glycerol backbone. Next, magnesium-dependent phosphatidate phosphatase catalyzes the conversion of phosphatidic acid into diacylglycerol. Last, the enzyme diacylglycerol O-acyltransferase synthesizes triacylglycerol from diacylglycerol and a fatty acyl-CoA.

## Reactions among these elements
1. Dihydroxyacetone phosphate + NADH => Glycerol 3-phosphate + NAD; catalyst: Glycerol-3-phosphate dehydrogenase [NAD(+)], cytoplasmic (GPD1)
2. LysoPA(16:0/0:0) + Nervonoyl-CoA => Coenzyme A + PA(16:0/24:1(15Z)); catalyst: 1-Acyl-sn-glycerol-3-phosphate acyltransferase (AGPAT1)
3. PA(16:0/24:1(15Z)) + Water => DG(16:0/24:1(15Z)/0:0) + Phosphate; catalyst: Phosphatidate phosphatase
4. DG(16:0/24:1(15Z)/0:0) + Myristoleoyl-CoA => TG(16:0/24:1(15Z)/14:1(9Z)) + Coenzyme A; catalyst: Diacylglycerol O-acyltransferase

## Proteins
Glycerol-3-phosphate dehydrogenase [NAD(+)], cytoplasmic (GPD1, Q5EA88)

## Metabolites
Coenzyme A; DG(16:0/24:1(15Z)/0:0); Dihydroxyacetone phosphate; Glycerol 3-phosphate; Hydrogen Ion; LysoPA(16:0/0:0); Myristoleoyl-CoA; NAD; NADH; Nervonoyl-CoA; PA(16:0/24:1(15Z)); Phosphate; TG(16:0/24:1(15Z)/14:1(9Z)); Water

## References
PMID 16305752, PMID 16276094, PMID 11860120, PMID 19393038, PMID 11827942, PMID 12077321

Pathway: De Novo Triacylglycerol Biosynthesis TG(16:0/24:1(15Z)/14:1(9Z)) (SMP0151970)